A KEGG organism pathway
Organism: Yersinia pestis Harbin 35 (biovar Medievalis) (Prokaryotes > Bacteria > Enterobacteria > Yersinia)
Derived from the reference map by orthology, which does not show that the pathway is active here.

Genes
- nth (YPC_1868): endonuclease III [K10773; EC 3.2.2.-, 4.2.99.18]
- mutY (YPC_0847): adenine DNA glycosylase [K03575; EC 3.2.2.31]
- mutM (YPC_0212): formamidopyrimidine/5-formyluracil/5-hydroxymethyluracil DNA glycosylase [K10563; EC 3.2.2.23, 4.2.99.18]
- YPC_2432: putative glycosidase [K01247; EC 3.2.2.21]
- tag (YPC_4594): 3-methyl-adenine DNA glycosylase I, constitutive [K01246; EC 3.2.2.20]
- xthA (YPC_2143): exonuclease III [K01142; EC 3.1.11.2]
- nfo (YPC_2886): endonuclease IV with intrinsic 3'-5' exonuclease activity [K01151; EC 3.1.21.2]
- polA (YPC_4238): DNA polymerase I [K02335; EC 2.7.7.7]
- recJ (YPC_0918): ssDNA exonuclease, 5' --> 3'-specific [K07462; EC 3.1.-.-]
- ligB (YPC_0201): putative DNA ligase [K01972; EC 6.5.1.2]
- ligA (YPC_1396): DNA ligase, NAD(+)-dependent [K01972; EC 6.5.1.2]

Name of this pathway: Base excision repair - Yersinia pestis Harbin 35 (biovar Medievalis)
KEGG pathway yph03410
Class: Genetic Information Processing > Replication and repair
